Histidine metabolism in an organism or community that the file does not name
Subsystem of SRR9275310.asm1 (Gibbons-Lab/2021_microbiome_course_data), a genome-scale metabolic model of an organism or community that the file does not name. It holds 18 reactions and 18 genes.
The model file names no subsystems; reactions are grouped by the subsystem or pathway that their identifiers have in BiGG, VMH, KEGG or MetaCyc, so a group may be only a fragment of its pathway.

reaction | equation | compartment | EC | gene rule | PMID
N-Formyl-L-glutamate amidohydrolase | N-Formyl-L-glutamate + H2O → Formate + L-Glutamate + H+ | cytosol | 3.5.1.68 | - | -
Histidinol-phosphate transaminase | L-Glutamate + 3-(Imidazol-4-yl)-2-oxopropyl phosphate → 2-Oxoglutarate + L-Histidinol phosphate | cytosol | 2.6.1.9 | k141_1867_41 or k141_188_4 or k141_389_17 or k141_667_56 | -
Histidinol-phosphatase | H2O + L-Histidinol phosphate → L-Histidinol + Phosphate | cytosol | 3.1.3.15 | k141_188_3 or k141_195_2 | -
Histidinol dehydrogenase, cytosol | H2O + L-Histidinol + 2 NAD+ → 3 H+ + L-Histidine + 2 NADH | cytosol | 1.1.1.23 | k141_188_5 | -
Histidase r | L-Histidine → Ammonium + Urocanate | cytosol | 4.3.1.3 | k141_1793_14 | -
Urocanase | H2O + Urocanate → 4-Imidazolone-5-propanoate | cytosol | 4.2.1.49 | k141_1793_18 | -
Imidazolonepropionase | 4-Imidazolone-5-propanoate + H2O → N-Formimidoyl-L-glutamate | cytosol | 3.5.2.7 | k141_1793_16 | -
Formimidoyltransferase cyclodeaminase | N-Formimidoyl-L-glutamate + 5,6,7,8-Tetrahydrofolate → 5-Formiminotetrahydrofolate + L-Glutamate | cytosol | 2.1.2.5, 4.3.1.4 | k141_1793_17 | -
Histidinol dehydrogenase | H2O + L-Histidinol + 2 NAD+ → 3 H+ + L-Histidine + 2 NADH | cytosol | 1.1.1.23 | k141_188_5 | -
Histidinol dehydrogenase step (Histidinal forming) | L-Histidinol + NAD+ ⇌ H+ + L-histidinal + NADH | cytosol | - | k141_188_5 | -
Histidinol dehydrogenase (histidine forming) | H2O + L-histidinal + NAD+ → 2 H+ + L-Histidine + NADH | cytosol | - | k141_188_5 | -
Phosphoribosylpyrophosphate synthetase | ATP + Alpha-D-Ribose 5-phosphate ⇌ AMP + H+ + 5-Phospho-alpha-D-ribose 1-diphosphate | cytosol | 2.7.6.1 | k141_194_1 | -
ATP phosphoribosyltransferase | ATP + 5-Phospho-alpha-D-ribose 1-diphosphate → Diphosphate + 1-(5-Phosphoribosyl)-ATP | cytosol | 2.4.2.17 | k141_188_6 | -
Phosphoribosyl-ATP pyrophosphatase | H2O + 1-(5-Phosphoribosyl)-ATP → H+ + Diphosphate + 1-(5-Phosphoribosyl)-AMP | cytosol | 3.6.1.31 | k141_1511_87 or k141_188_5 or k141_243_32 | -
Phosphoribosyl-AMP cyclohydrolase | H2O + 1-(5-Phosphoribosyl)-AMP → 1-(5-Phosphoribosyl)-5-[(5-phosphoribosylamino)methylideneamino]imidazole-4-carboxamide | cytosol | 3.5.4.19 | k141_1511_87 or k141_188_5 | -
1-(5-phosphoribosyl)-5-[(5-phosphoribosylamino)methylideneamino)imidazole-4-carboxamide isomerase | 1-(5-Phosphoribosyl)-5-[(5-phosphoribosylamino)methylideneamino]imidazole-4-carboxamide ⇌ 5-[(5-phospho-1-deoxyribulos-1-ylamino)methylideneamino]-1-(5-phosphoribosyl)imidazole-4-carboxamide | cytosol | 5.3.1.16 | k141_1511_85 | -
Imidazole-glycerol-3-phosphate synthase | L-Glutamine + 5-[(5-phospho-1-deoxyribulos-1-ylamino)methylideneamino]-1-(5-phosphoribosyl)imidazole-4-carboxamide → 5-Amino-1-(5-Phospho-D-ribosyl)imidazole-4-carboxamide + D-erythro-1-(Imidazol-4-yl)glycerol 3-phosphate + L-Glutamate + H+ | cytosol | 2.4.2.-, 4.1.3.- | k141_1511_84 or k141_1511_86 or (k141_1511_84 and k141_1511_86) | -
Imidazoleglycerol-phosphate dehydratase | D-erythro-1-(Imidazol-4-yl)glycerol 3-phosphate → H2O + 3-(Imidazol-4-yl)-2-oxopropyl phosphate | cytosol | 4.2.1.19 | k141_188_3 | -